Listeria_monocytogenes_serotype_7_SLCC_2482 (opencobra/cobratoolbox): Inositol phosphate metabolism
Organism: Listeria monocytogenes serotype 7
9 reactions and 6 genes.

- H2O + 1D-myo-inositol 1-phosphate(2-) → phosphate + myo-inositol in the cytosol. myo-inositol 1-phosphatase (EC 3.1.3.25), encoded by 863767.5.peg.1116.
- NAD+ + myo-inositol → H+ + 2-Inosose + NADH in the cytosol. inositol 2 dehydrogenase (EC 1.1.1.18), encoded by 863767.5.peg.2225.
- 2-Inosose → H2O + D-2,3-Diketo 4-deoxy-epi-inositol in the cytosol. 2-Inosose dehydratase (EC 4.2.1.44), encoded by 863767.5.peg.2228.
- H2O + D-2,3-Diketo 4-deoxy-epi-inositol → H+ + 2-deoxy-5-keto-D-gluconic acid in the cytosol. D-2,3-Diketo 4-deoxy-epi-inositol dehydratase (EC 3.7.1), encoded by 863767.5.peg.386.
- 5-Deoxy glucuronic acid ⇌ 2-deoxy-5-keto-D-gluconic acid in the cytosol. 5-deoxy-glucuronate isomerase (EC 5.3.1.-), encoded by 863767.5.peg.384.
- 2-deoxy-5-keto-D-gluconic acid + ATP → H+ + ADP + 6-phosphonato-5-dehydro-2-deoxy-D-gluconate(3-) in the cytosol. 2-Deoxy-5-Keto-D-gluconate kinase (EC 2.7.1.92), encoded by 863767.5.peg.384 and 863767.5.peg.385.
- H2O + D-2,3-Diketo 4-deoxy-epi-inositol → H+ + 5-Deoxy glucuronic acid in the cytosol. D-2,3-Dikety 4-deoxy-epi-inisitol dehydratase, encoded by 863767.5.peg.386.
- H2O + 1D-myo-inositol 3-phosphate(2-) → phosphate + myo-inositol in the cytosol. myo-inositol 3-phosphatase (EC 3.1.3.25), encoded by 863767.5.peg.1116.
- H2O + 1D-myo-inositol 4-phosphate(2-) → phosphate + myo-inositol in the cytosol. myo-inositol 4-phosphatase (EC 3.1.3.25), encoded by 863767.5.peg.1116.

Genes: 863767.5.peg.2228, 863767.5.peg.384, 863767.5.peg.385, 863767.5.peg.386, 863767.5.peg.2225, 863767.5.peg.1116